Fructose and mannose metabolism in Bacteroides ovatus SD CMC 3f
Subsystem of AGORA2 Bacteroides ovatus SD CMC 3f, a genome-scale metabolic model of Bacteroides ovatus SD CMC 3f, version 2.01. It holds 19 reactions and 20 genes.

1. D-Fructose 1-Phosphate D-Glyceraldehyde-3-Phosphate-Lyase, EC 4.1.2.13
   D-Fructose 1-phosphate <-> Dihydroxyacetone phosphate + D-Glyceraldehyde  (cytosol)
   Genes: 702443.3.peg.4133
   Rhea 30854; KEGG R02568; MetaNetX MNXR99460

2. L-fuculose 1-phosphate aldolase, EC 4.1.2.17
   L-Fuculose 1-phosphate <-> Dihydroxyacetone phosphate + (S)-lactaldehyde  (cytosol)
   Genes: 702443.3.peg.449
   MetaNetX MNXR82812

3. Rhamnulose-1-phosphate aldolase, EC 4.1.2.19
   L-Rhamnulose 1-phosphate <-> Dihydroxyacetone phosphate + (S)-lactaldehyde  (cytosol)
   Genes: 702443.3.peg.3053
   MetaNetX MNXR84117

4. L-fucose isomerase, EC 5.3.1.25
   L-fucose <-> L-fuculose  (cytosol)
   Genes: 702443.3.peg.448
   MetaNetX MNXR2192

5. L-fuculokinase, EC 2.7.1.51
   ATP + L-fuculose -> ADP + L-Fuculose 1-phosphate + proton  (cytosol)
   Genes: 702443.3.peg.450
   MetaNetX MNXR2193

6. GDP-L-Fucose Synthase, EC 1.1.1.271
   GDP-4-dehydro-6-deoxy-alpha-D-mannose(2-) + proton + Nicotinamide adenine dinucleotide phosphate - reduced -> GDP-L-fucose(2-) + Nicotinamide adenine dinucleotide phosphate  (cytosol)
   Genes: 702443.3.peg.3314
   Rhea 18888; KEGG R05692; MetaNetX MNXR100108

7. Hexokinase (D-Mannose:ATP), EC 2.7.1.1, 2.7.1.7
   ATP + D-Mannose -> ADP + proton + D-Mannose 6-phosphate  (cytosol)
   Rhea 11031; KEGG R01326; MetaNetX MNXR95795

8. Mannose-6-Phosphate Isomerase, EC 5.3.1.8
   D-Mannose 6-phosphate <-> D-Fructose 6-phosphate  (cytosol)
   Genes: 702443.3.peg.1594
   KEGG R01819; MetaNetX MNXR101382

9. Phosphomannomutase, EC 5.4.2.8
   D-Mannose 1-phosphate <-> D-Mannose 6-phosphate  (cytosol)
   Genes: 702443.3.peg.3694
   Rhea 11143; KEGG R01818; MetaNetX MNXR101729

10. Mannose-1-Phosphate Guanylyltransferase (GDP), EC 2.7.7.22
   GDP + proton + D-Mannose 1-phosphate -> GDP-alpha-D-mannose(2-) + hydrogenphosphate  (cytosol)
   Genes: 702443.3.peg.1736 or 702443.3.peg.3267
   Rhea 12908; KEGG R00883; MetaNetX MNXR101376

11. Alpha-galactosidase (EC 3.2.1.22)
   Water + mannotriose (beta-1,4) <-> D-Galactose + Melibiose  (cytosol)
   Genes: 702443.3.peg.1941 or (702443.3.peg.2942 and 702443.3.peg.2943 and 702443.3.peg.2945) or 702443.3.peg.3858 or 702443.3.peg.3873
   MetaNetX MNXR79744

12. D-mannitol dehydrogenase, EC 1.1.1.67, 1.1.1.11
   D-Mannitol + Nicotinamide adenine dinucleotide <-> D-Fructose + proton + Nicotinamide adenine dinucleotide - reduced  (cytosol)
   Genes: 702443.3.peg.675
   MetaNetX MNXR79224

13. Hexokinase (D-Fructose:ATP), EC 2.7.1.1, 2.7.1.4
   ATP + D-Fructose -> ADP + D-Fructose 6-phosphate + proton  (cytosol)
   KEGG R00867; MetaNetX MNXR100614

14. D-psicose 3-epimerase
   D-Psicose <-> D-Fructose  (cytosol)

15. xylose isomerase, EC 5.3.1.5
   D-glucose <-> D-Fructose  (cytosol)
   Genes: 702443.3.peg.1801
   MetaNetX MNXR93649

16. Mannuronate reductase
   D-Mannonate + Nicotinamide adenine dinucleotide <-> proton + D-Mannuronic acid + Nicotinamide adenine dinucleotide - reduced  (cytosol)

17. Mannuronate reductase
   D-Mannonate + Nicotinamide adenine dinucleotide phosphate <-> proton + D-Mannuronic acid + Nicotinamide adenine dinucleotide phosphate - reduced  (cytosol)

18. L-rhamnose isomerase, EC 5.3.1.14
   L-Rhamnose <-> L-Rhamnulose  (cytosol)
   Genes: 702443.3.peg.3055
   MetaNetX MNXR4630

19. rhamnulokinase, EC 2.7.1.5
   ATP + L-Rhamnulose -> ADP + proton + L-Rhamnulose 1-phosphate  (cytosol)
   Genes: 702443.3.peg.3056
   MetaNetX MNXR4631